Purine metabolism - Neisseria meningitidis 510612 (serogroup A)
KEGG pathway nmx00230
Organism: Neisseria meningitidis 510612 (serogroup A) (Prokaryotes > Bacteria > Betaproteobacteria > Neisseria)
The steps and any description are KEGG's general ones. This genome's genes are matched to them by orthology.
Only part of this genome's gene assignments is listed here.
Class: Metabolism > Nucleotide metabolism

## De novo purine biosynthesis, PRPP + glutamine => IMP (module M00048, complete in this genome)
Step 1: 5-Phospho-alpha-D-ribose 1-diphosphate + L-Glutamine => 5-Phosphoribosylamine. 5-Phosphoribosylamine + Diphosphate + L-Glutamate <=> L-Glutamine + 5-Phospho-alpha-D-ribose 1-diphosphate + H2O (R01072, EC 2.4.2.14). Catalysed by amidophosphoribosyltransferase: purF (NMA510612_1000).
Step 2: 5-Phosphoribosylamine => 5'-Phosphoribosylglycinamide. ATP + 5-Phosphoribosylamine + Glycine <=> ADP + Orthophosphate + 5'-Phosphoribosylglycinamide (R04144, EC 6.3.4.13). Catalysed by phosphoribosylamine---glycine ligase: purD (NMA510612_0258).
Step 3: 5'-Phosphoribosylglycinamide => 5'-Phosphoribosyl-N-formylglycinamide. 10-Formyltetrahydrofolate + 5'-Phosphoribosylglycinamide <=> Tetrahydrofolate + 5'-Phosphoribosyl-N-formylglycinamide (R04325, EC 2.1.2.2). Catalysed by phosphoribosylglycinamide formyltransferase 1: purN (NMA510612_1978).
Step 4: 5'-Phosphoribosyl-N-formylglycinamide => 2-(Formamido)-N1-(5'-phosphoribosyl)acetamidine. ATP + 5'-Phosphoribosyl-N-formylglycinamide + L-Glutamine + H2O <=> ADP + Orthophosphate + 2-(Formamido)-N1-(5'-phosphoribosyl)acetamidine + L-Glutamate (R04463, EC 6.3.5.3). Catalysed by phosphoribosylformylglycinamidine synthase: purL (NMA510612_0481).
Step 5: 2-(Formamido)-N1-(5'-phosphoribosyl)acetamidine => Aminoimidazole ribotide. ATP + 2-(Formamido)-N1-(5'-phosphoribosyl)acetamidine <=> ADP + Orthophosphate + Aminoimidazole ribotide (R04208, EC 6.3.3.1). Catalysed by phosphoribosylformylglycinamidine cyclo-ligase: purM (NMA510612_1576).
Step 6: Aminoimidazole ribotide => 5-Carboxyamino-1-(5-phospho-D-ribosyl)imidazole. ATP + Aminoimidazole ribotide + HCO3- <=> ADP + Orthophosphate + 5-Carboxyamino-1-(5-phospho-D-ribosyl)imidazole (R07404, EC 6.3.4.18). Catalysed by 5-(carboxyamino)imidazole ribonucleotide synthase: purK (NMA510612_1382).
Step 7: 5-Carboxyamino-1-(5-phospho-D-ribosyl)imidazole <=> 1-(5-Phospho-D-ribosyl)-5-amino-4-imidazolecarboxylate (R07405, EC 5.4.99.18). Catalysed by 5-(carboxyamino)imidazole ribonucleotide mutase: purE (NMA510612_1836).
Step 8: 1-(5-Phospho-D-ribosyl)-5-amino-4-imidazolecarboxylate <=> 1-(5'-Phosphoribosyl)-5-amino-4-(N-succinocarboxamide)-imidazole. ATP + 1-(5-Phospho-D-ribosyl)-5-amino-4-imidazolecarboxylate + L-Aspartate <=> ADP + Orthophosphate + 1-(5'-Phosphoribosyl)-5-amino-4-(N-succinocarboxamide)-imidazole (R04591, EC 6.3.2.6). Catalysed by phosphoribosylaminoimidazole-succinocarboxamide synthase: purC (NMA510612_1084).
Step 9: 1-(5'-Phosphoribosyl)-5-amino-4-(N-succinocarboxamide)-imidazole <=> 1-(5'-Phosphoribosyl)-5-amino-4-imidazolecarboxamide. 1-(5'-Phosphoribosyl)-5-amino-4-(N-succinocarboxamide)-imidazole <=> Fumarate + 1-(5'-Phosphoribosyl)-5-amino-4-imidazolecarboxamide (R04559, EC 4.3.2.2). Catalysed by adenylosuccinate lyase: purB (NMA510612_2505).
Step 10: 1-(5'-Phosphoribosyl)-5-amino-4-imidazolecarboxamide => 1-(5'-Phosphoribosyl)-5-formamido-4-imidazolecarboxamide. 10-Formyltetrahydrofolate + 1-(5'-Phosphoribosyl)-5-amino-4-imidazolecarboxamide <=> Tetrahydrofolate + 1-(5'-Phosphoribosyl)-5-formamido-4-imidazolecarboxamide (R04560, EC 2.1.2.3). Catalysed by phosphoribosylaminoimidazolecarboxamide formyltransferase / IMP cyclohydrolase: purH (NMA510612_1319).
Step 11: 1-(5'-Phosphoribosyl)-5-formamido-4-imidazolecarboxamide <=> IMP. IMP + H2O <=> 1-(5'-Phosphoribosyl)-5-formamido-4-imidazolecarboxamide (R01127, EC 3.5.4.10). Catalysed by phosphoribosylaminoimidazolecarboxamide formyltransferase / IMP cyclohydrolase: purH.

## Guanine ribonucleotide biosynthesis, IMP => GDP,GTP (module M00050, complete in this genome)
Step 1: IMP => Xanthosine 5'-phosphate. IMP + NAD+ + H2O <=> Xanthosine 5'-phosphate + NADH + H+ (R01130, EC 1.1.1.205). Catalysed by IMP dehydrogenase: guaB (NMA510612_1526).
Step 2: Xanthosine 5'-phosphate => GMP. ATP + Xanthosine 5'-phosphate + Ammonia <=> AMP + Diphosphate + GMP (R01230, EC 6.3.5.2). Catalysed by GMP synthase (glutamine-hydrolysing): guaA (NMA510612_0588). Alternatively: ATP + Xanthosine 5'-phosphate + L-Glutamine + H2O <=> AMP + Diphosphate + GMP + L-Glutamate (R01231, EC 6.3.5.2). Catalysed by GMP synthase (glutamine-hydrolysing): guaA.
Step 3: GMP <=> GDP. ATP + GMP <=> ADP + GDP (R00332, EC 2.7.4.8). Catalysed by guanylate kinase: gmk (NMA510612_2161).
Step 4: GDP <=> GTP. ATP + GDP <=> ADP + GTP (R00330, EC 2.7.4.6). Catalysed by nucleoside-diphosphate kinase: ndk (NMA510612_1681).

## Adenine ribonucleotide biosynthesis, IMP => ADP,ATP (module M00049, complete in this genome)
Step 1: IMP => N6-(1,2-Dicarboxyethyl)-AMP. GTP + IMP + L-Aspartate <=> GDP + Orthophosphate + N6-(1,2-Dicarboxyethyl)-AMP (R01135, EC 6.3.4.4). Catalysed by adenylosuccinate synthase: purA (NMA510612_1147).
Step 2: N6-(1,2-Dicarboxyethyl)-AMP => AMP. N6-(1,2-Dicarboxyethyl)-AMP <=> Fumarate + AMP (R01083, EC 4.3.2.2). Catalysed by adenylosuccinate lyase: purB.
Step 3: AMP <=> ADP. ATP + AMP <=> 2 ADP (R00127, EC 2.7.4.3). Catalysed by adenylate kinase: adk (NMA510612_1151).
Step 4: ADP <=> ATP. ATP + NDP <=> ADP + Nucleoside triphosphate (R00331, EC 2.7.4.6). Catalysed by nucleoside-diphosphate kinase: ndk.

## Deoxyribonucleotide biosynthesis, ADP/GDP/CDP/UDP => dATP/dGTP/dCTP/dUTP (module M00053, complete in this genome)
Step 1: ADP => dADP. dADP + Thioredoxin disulfide + H2O <=> Thioredoxin + ADP (R02017, EC 1.17.4.1). Catalysed by ribonucleoside-diphosphate reductase alpha chain: nrdA (NMA510612_1660); ribonucleoside-diphosphate reductase beta chain: nrdB (NMA510612_1657).
Step 2: dADP <=> dATP. ATP + dADP <=> ADP + dATP (R01137, EC 2.7.4.6). Catalysed by nucleoside-diphosphate kinase: ndk.
Step 3: New starting compound: GDP => dGDP. dGDP + Thioredoxin disulfide + H2O <=> GDP + Thioredoxin (R02019, EC 1.17.4.1). Catalysed by ribonucleoside-diphosphate reductase alpha chain: nrdA; ribonucleoside-diphosphate reductase beta chain: nrdB.
Step 4: dGDP <=> dGTP. ATP + dGDP <=> ADP + dGTP (R01857, EC 2.7.4.6). Catalysed by nucleoside-diphosphate kinase: ndk.
Step 5: New starting compound: CDP => dCDP. dCDP + Thioredoxin disulfide + H2O <=> Thioredoxin + CDP (R02024, EC 1.17.4.1). Catalysed by ribonucleoside-diphosphate reductase alpha chain: nrdA; ribonucleoside-diphosphate reductase beta chain: nrdB.
Step 6: dCDP => dCTP. ATP + dCDP <=> ADP + dCTP (R02326, EC 2.7.4.6). Catalysed by nucleoside-diphosphate kinase: ndk.
Step 7: New starting compound: UDP => dUDP. dUDP + Thioredoxin disulfide + H2O <=> Thioredoxin + UDP (R02018, EC 1.17.4.1). Catalysed by ribonucleoside-diphosphate reductase alpha chain: nrdA; ribonucleoside-diphosphate reductase beta chain: nrdB.
Step 8: dUDP => dUTP. ATP + dUDP <=> ADP + dUTP (R02331, EC 2.7.4.6). Catalysed by nucleoside-diphosphate kinase: ndk.

## Further reactions
  IMP => Inosine. IMP + H2O <=> Inosine + Orthophosphate (R01126, EC 3.1.3.5). Catalysed by 5'/3'-nucleotidase: surE (NMA510612_1894).
  AMP => Adenosine. AMP + H2O <=> Adenosine + Orthophosphate (R00183, EC 3.1.3.5). Catalysed by 5'/3'-nucleotidase: surE.
  GMP => Guanosine. GMP + H2O <=> Guanosine + Orthophosphate (R01227, EC 3.1.3.5). Catalysed by 5'/3'-nucleotidase: surE.
  D-Ribose 5-phosphate => 5-Phospho-alpha-D-ribose 1-diphosphate. ATP + D-Ribose 5-phosphate <=> AMP + 5-Phospho-alpha-D-ribose 1-diphosphate (R01049, EC 2.7.6.1). Catalysed by ribose-phosphate pyrophosphokinase: prsA (NMA510612_1214).
  1-(5'-Phosphoribosyl)-5-amino-4-imidazolecarboxamide <=> 5-Amino-4-imidazolecarboxyamide. 1-(5'-Phosphoribosyl)-5-amino-4-imidazolecarboxamide + Diphosphate <=> 5-Amino-4-imidazolecarboxyamide + 5-Phospho-alpha-D-ribose 1-diphosphate (R04378, EC 2.4.2.7). Catalysed by adenine phosphoribosyltransferase: apt (NMA510612_2162).
  Hypoxanthine => IMP. IMP + Diphosphate <=> Hypoxanthine + 5-Phospho-alpha-D-ribose 1-diphosphate (R01132, EC 2.4.2.8). Catalysed by hypoxanthine phosphoribosyltransferase: hpt (NMA510612_0413).
  dAMP <=> dADP. ATP + dAMP <=> ADP + dADP (R01547, EC 2.7.4.3). Catalysed by adenylate kinase: adk.
  dAMP <=> Deoxyadenosine. dAMP + H2O <=> Deoxyadenosine + Orthophosphate (R02088, EC 3.1.3.5). Catalysed by 5'/3'-nucleotidase: surE.
  AMP <=> Adenine. AMP + Diphosphate <=> Adenine + 5-Phospho-alpha-D-ribose 1-diphosphate (R00190, EC 2.4.2.7). Catalysed by adenine phosphoribosyltransferase: apt.
  Xanthine => Xanthosine 5'-phosphate. Xanthosine 5'-phosphate + Diphosphate <=> Xanthine + 5-Phospho-alpha-D-ribose 1-diphosphate (R02142, EC 2.4.2.8). Catalysed by hypoxanthine phosphoribosyltransferase: hpt.
  Xanthosine 5'-phosphate => Xanthosine. Xanthosine 5'-phosphate + H2O <=> Xanthosine + Orthophosphate (R02719, EC 3.1.3.5). Catalysed by 5'/3'-nucleotidase: surE.
  P1,P4-Bis(5'-adenosyl)tetraphosphate => ADP. P1,P4-Bis(5'-adenosyl)tetraphosphate + H2O <=> 2 ADP (R00125, EC 3.6.1.41). Catalysed by bis(5'-nucleosyl)-tetraphosphatase (symmetrical): apaH (NMA510612_0961).
  Guanine => GMP. GMP + Diphosphate <=> Guanine + 5-Phospho-alpha-D-ribose 1-diphosphate (R01229, EC 2.4.2.8). Catalysed by hypoxanthine phosphoribosyltransferase: hpt.
  dGMP <=> Deoxyguanosine. dGMP + H2O <=> Deoxyguanosine + Orthophosphate (R01968, EC 3.1.3.5). Catalysed by 5'/3'-nucleotidase: surE.
  dGMP <=> dGDP. ATP + dGMP <=> ADP + dGDP (R02090, EC 2.7.4.8). Catalysed by guanylate kinase: gmk.
  N6-Succino-2-amino-2'-deoxyadenylate => dZMP. N6-Succino-2-amino-2'-deoxyadenylate <=> dZMP + Fumarate (R12851, EC 4.3.2.2). Catalysed by adenylosuccinate lyase: purB.
  dZMP => dZDP. dZMP + ATP <=> dZDP + ADP (R12852, EC 2.7.4.8). Catalysed by guanylate kinase: gmk.
  dZDP => dZTP. dZDP + ATP <=> dZTP + ADP (R12853, EC 2.7.4.6). Catalysed by nucleoside-diphosphate kinase: ndk.
  GTP => Guanosine 3'-diphosphate 5'-triphosphate. ATP + GTP <=> AMP + Guanosine 3'-diphosphate 5'-triphosphate (R00429, EC 2.7.6.5). Catalysed by GTP pyrophosphokinase: relA (NMA510612_2241); GTP diphosphokinase / guanosine-3',5'-bis(diphosphate) 3'-diphosphatase: spoT (NMA510612_2159).
  Guanosine 3'-diphosphate 5'-triphosphate <=> Guanosine 3',5'-bis(diphosphate). Guanosine 3'-diphosphate 5'-triphosphate + H2O <=> Guanosine 3',5'-bis(diphosphate) + Orthophosphate (R03409, EC 3.6.1.11, 3.6.1.40). Catalysed by exopolyphosphatase / guanosine-5'-triphosphate,3'-diphosphate pyrophosphatase: ppx (NMA510612_1877).
  Guanosine 3',5'-bis(diphosphate) <=> GDP. Guanosine 3',5'-bis(diphosphate) + H2O <=> GDP + Diphosphate (R00336, EC 3.1.7.2). Catalysed by GTP diphosphokinase / guanosine-3',5'-bis(diphosphate) 3'-diphosphatase: spoT.
  IDP <=> ITP. ATP + IDP <=> ADP + ITP (R00722, EC 2.7.4.6). Catalysed by nucleoside-diphosphate kinase: ndk.
  alpha-D-Ribose 1-phosphate <=> D-Ribose 5-phosphate (R01057, EC 5.4.2.2). Catalysed by phosphomannomutase / phosphoglucomutase: pgm (NMA510612_1122).
  dIDP <=> dITP. ATP + dIDP <=> ADP + dITP (R03530, EC 2.7.4.6). Catalysed by nucleoside-diphosphate kinase: ndk.
  3'-AMP => Adenosine. 3'-AMP + H2O <=> Adenosine + Orthophosphate (R01562, EC 3.1.3.6). Catalysed by 5'/3'-nucleotidase: surE.
  Guanosine 3'-phosphate => Guanosine. Guanosine 3'-phosphate + H2O <=> Guanosine + Orthophosphate (R02148, EC 3.1.3.6). Catalysed by 5'/3'-nucleotidase: surE.
  Sulfate => Adenylyl sulfate. ATP + Sulfate <=> Diphosphate + Adenylyl sulfate (R00529, EC 2.7.7.4). Catalysed by sulfate adenylyltransferase subunit 1: cysN (NMA510612_1513); sulfate adenylyltransferase subunit 2: cysD (NMA510612_1514).

## Modules complete in this genome
  De novo purine biosynthesis, PRPP + glutamine => IMP (M00048)
  Adenine ribonucleotide biosynthesis, IMP => ADP,ATP (M00049)
  Guanine ribonucleotide biosynthesis, IMP => GDP,GTP (M00050)
  Deoxyribonucleotide biosynthesis, ADP/GDP/CDP/UDP => dATP/dGTP/dCTP/dUTP (M00053)
  PRPP biosynthesis, ribose-5P => PRPP (M00005)
